Path2Models BMID000000142225: Zeatin biosynthesis
Organism: Listeria monocytogenes serotype 4b str. LL195
1 reaction and 1 gene.
The model assigns no subsystems; reactions are grouped by the KEGG pathway of their KEGG reaction, so a group may be only a fragment of its pathway. Arrows are two-way because the pipeline did not curate directions.

reaction | equation | compartment | EC | gene rule | PMID
delta2-isopentenyl-diphosphate:tRNA isopentenyltransferase | Dimethylallyl diphosphate + polynucleotide ⇌ diphosphate(3-) + tRNA containing 6-isopentenyladenosine | intracellular | 2.5.1.75, 2.5.1.8 | BN389_13180 | -